Microbial metabolism in diverse environments - Gallibacterium anatis (part 2 of 2)
KEGG pathway gan01120
Organism: Gallibacterium anatis (Prokaryotes > Bacteria > other Gammaproteobacteria > Gallibacterium)
Projected from a reference pathway through KEGG orthologs, so not all of it need apply to this organism.

[Further reactions]
  Pyruvate <=> Phosphoenolpyruvate. ATP + Pyruvate <=> ADP + Phosphoenolpyruvate (R00200, EC 2.7.1.40). Catalysed by pyruvate kinase: UMN179_00028.
  Pyruvate <=> Acetyl-CoA. Pyruvate + CoA + NAD+ <=> Acetyl-CoA + CO2 + NADH + H+ (R00209, EC 1.2.1.104). Catalysed by pyruvate dehydrogenase E1 component: UMN179_02183; dihydrolipoyl dehydrogenase: UMN179_02185; pyruvate dehydrogenase E2 component (dihydrolipoyllysine-residue acetyltransferase): UMN179_02184.
  Pyruvate <=> Acetyl-CoA. Acetyl-CoA + Formate <=> CoA + Pyruvate (R00212, EC 2.3.1.54). Catalysed by formate C-acetyltransferase: UMN179_01913.
  Succinate semialdehyde <=> Succinate. Succinate semialdehyde + NAD+ + H2O <=> Succinate + NADH + H+ (R00713, EC 1.2.1.16). Catalysed by succinate-semialdehyde dehydrogenase / glutarate-semialdehyde dehydrogenase: UMN179_01161.
  Succinate semialdehyde <=> Succinate. Succinate semialdehyde + NADP+ + H2O <=> Succinate + NADPH + H+ (R00714, EC 1.2.1.16, 1.2.1.79). Catalysed by succinate-semialdehyde dehydrogenase / glutarate-semialdehyde dehydrogenase: UMN179_01161.
  L-Glutamate <=> L-Glutamine. 2 L-Glutamate + NADP+ <=> L-Glutamine + 2-Oxoglutarate + NADPH + H+ (R00114, EC 1.4.1.13). Catalysed by glutamate synthase (NADPH) large chain: UMN179_00528; glutamate synthase (NADPH) small chain: UMN179_00527.
  2-Oxoglutarate <=> Succinyl-CoA. 2-Oxoglutarate + CoA + NAD+ <=> Succinyl-CoA + CO2 + NADH + H+ (R08549, EC 1.2.1.105). Catalysed by 2-oxoglutarate dehydrogenase E1 component: UMN179_00396; dihydrolipoyl dehydrogenase: UMN179_02185; 2-oxoglutarate dehydrogenase E2 component (dihydrolipoamide succinyltransferase): UMN179_00395.
  4-Aminobutanoate <=> Succinate semialdehyde. 4-Aminobutanoate + 2-Oxoglutarate <=> Succinate semialdehyde + L-Glutamate (R01648, EC 2.6.1.19). Catalysed by 4-aminobutyrate aminotransferase: UMN179_01163.
  L-Glutamate <=> L-Glutamyl-tRNA(Glu). tRNA(Glu) + L-Glutamate + ATP <=> L-Glutamyl-tRNA(Glu) + Diphosphate + AMP (R05578, EC 6.1.1.17). Catalysed by glutamyl-tRNA synthetase: UMN179_01317.
  L-Glutamyl-tRNA(Glu) <=> (S)-4-Amino-5-oxopentanoate. L-Glutamyl-tRNA(Glu) + NADPH + H+ <=> (S)-4-Amino-5-oxopentanoate + tRNA(Glu) + NADP+ (R04109, EC 1.2.1.70). Catalysed by glutamyl-tRNA reductase: UMN179_02053.
  (S)-4-Amino-5-oxopentanoate <=> 5-Aminolevulinate. 5-Aminolevulinate <=> (S)-4-Amino-5-oxopentanoate (R02272, EC 5.4.3.8). Catalysed by glutamate-1-semialdehyde 2,1-aminomutase: UMN179_00584.
  5-Aminolevulinate <=> Porphobilinogen. 2 5-Aminolevulinate <=> Porphobilinogen + 2 H2O (R00036, EC 4.2.1.24). Catalysed by porphobilinogen synthase: UMN179_02089.
  Porphobilinogen <=> Hydroxymethylbilane. 4 Porphobilinogen + H2O <=> Hydroxymethylbilane + 4 Ammonia (R00084, EC 2.5.1.61). Catalysed by hydroxymethylbilane synthase: UMN179_02211.
  Hydroxymethylbilane <=> Uroporphyrinogen III. Hydroxymethylbilane <=> Uroporphyrinogen III + H2O (R03165, EC 4.2.1.75). Catalysed by uroporphyrinogen-III synthase: UMN179_02212.
  Uroporphyrinogen III <=> Precorrin 2. 2 S-Adenosyl-L-methionine + Uroporphyrinogen III <=> 2 S-Adenosyl-L-homocysteine + Precorrin 2 (R03194, EC 2.1.1.107). Catalysed by uroporphyrin-III C-methyltransferase: UMN179_02213.
  3-Phospho-D-glycerate <=> 3-Phosphonooxypyruvate. 3-Phospho-D-glycerate + NAD+ <=> 3-Phosphonooxypyruvate + NADH + H+ (R01513, EC 1.1.1.95). Catalysed by D-3-phosphoglycerate dehydrogenase / 2-oxoglutarate reductase: UMN179_01295.
  Glycerone phosphate <=> Methylglyoxal. Glycerone phosphate <=> Methylglyoxal + Orthophosphate (R01016, EC 4.2.3.3). Catalysed by methylglyoxal synthase: UMN179_00282.
  D-Ribose 5-phosphate <=> 5-Phospho-alpha-D-ribose 1-diphosphate. ATP + D-Ribose 5-phosphate <=> AMP + 5-Phospho-alpha-D-ribose 1-diphosphate (R01049, EC 2.7.6.1). Catalysed by ribose-phosphate pyrophosphokinase: UMN179_02279.
  Glutaconyl-1-CoA <=> Crotonoyl-CoA. Glutaconyl-1-CoA <=> Crotonoyl-CoA + CO2 (R03028, EC 1.3.8.6, 7.2.4.5). Catalysed by carboxybiotin decarboxylase: UMN179_01973.
  L-Serine <=> O-Acetyl-L-serine. L-Serine + Acetyl-CoA <=> O-Acetyl-L-serine + CoA (R00586, EC 2.3.1.30). Catalysed by serine O-acetyltransferase: UMN179_00994.
  Hydrogen sulfide + O-Acetyl-L-serine <=> Acetate + L-Cysteine. O-Acetyl-L-serine + Hydrogen sulfide <=> L-Cysteine + Acetate (R00897, EC 2.5.1.47). Catalysed by cysteine synthase: UMN179_00519.
  L-Serine <=> 5,10-Methylenetetrahydromethanopterin. L-Serine + 5,6,7,8-Tetrahydromethanopterin <=> 5,10-Methylenetetrahydromethanopterin + Glycine + H2O (R09099, EC 2.1.2.1). Catalysed by glycine hydroxymethyltransferase: UMN179_00690.
  2-Phospho-D-glycerate <=> 3-Phospho-D-glycerate (R01518, EC 5.4.2.11). Catalysed by 2,3-bisphosphoglycerate-dependent phosphoglycerate mutase: UMN179_00998.
  alpha-D-Glucose 6-phosphate <=> beta-D-Fructose 6-phosphate (R02740, EC 5.3.1.9). Catalysed by glucose-6-phosphate isomerase: UMN179_00695.
  3-Fumarylpyruvate <=> Fumarate + Pyruvate. 3-Fumarylpyruvate + H2O <=> Fumarate + Pyruvate (R01085, EC 3.7.1.20). Catalysed by fumarylpyruvate hydrolase: UMN179_01518.
  Formate <=> CO2. Formate + NAD+ <=> H+ + CO2 + NADH (R00519, EC 1.17.1.9). Catalysed by formate dehydrogenase major subunit: UMN179_01834, UMN179_01835; formate dehydrogenase iron-sulfur subunit: UMN179_01833; formate dehydrogenase subunit gamma: UMN179_01832.
  D-Gluconic acid <=> 6-Phospho-D-gluconate. ATP + D-Gluconic acid <=> ADP + 6-Phospho-D-gluconate (R01737, EC 2.7.1.12). Catalysed by gluconokinase: UMN179_00742.
  D-Gluconic acid <=> 2-Keto-D-gluconic acid. D-Gluconic acid + NADP+ <=> 2-Keto-D-gluconic acid + NADPH + H+ (R01739, EC 1.1.1.215). Catalysed by glyoxylate/hydroxypyruvate/2-ketogluconate reductase: UMN179_01694.
  L-Aspartate 4-semialdehyde <=> (2S,4S)-4-Hydroxy-2,3,4,5-tetrahydrodipicolinate. L-Aspartate 4-semialdehyde + Pyruvate <=> (2S,4S)-4-Hydroxy-2,3,4,5-tetrahydrodipicolinate + H2O (R10147, EC 4.3.3.7). Catalysed by 4-hydroxy-tetrahydrodipicolinate synthase: UMN179_01838.
  L-2,4-Diaminobutanoate <=> 1,3-Diaminopropane. L-2,4-Diaminobutanoate <=> 1,3-Diaminopropane + CO2 (R07650, EC 4.1.1.86). Catalysed by L-2,4-diaminobutyrate decarboxylase: UMN179_01757.
  3-Hydroxypimeloyl-CoA <=> 3-Oxopimeloyl-CoA. 3-Hydroxypimeloyl-CoA + NAD+ <=> 3-Oxopimeloyl-CoA + NADH + H+ (R05305, EC 1.1.1.35). Catalysed by 3-hydroxyacyl-CoA dehydrogenase / enoyl-CoA hydratase / 3-hydroxybutyryl-CoA epimerase: UMN179_01473.
  3-Oxopimeloyl-CoA <=> Glutaryl-CoA. 3-Oxopimeloyl-CoA + CoA <=> Glutaryl-CoA + Acetyl-CoA (R05586, EC 2.3.1.16). Catalysed by acetyl-CoA acyltransferase: UMN179_01472.
  Ammonia <=> L-Glutamine. ATP + L-Glutamate + Ammonia <=> ADP + Orthophosphate + L-Glutamine (R00253, EC 6.3.1.2). Catalysed by glutamine synthetase: UMN179_01798.
  Dimethyl sulfide <=> Dimethyl sulfoxide. Dimethyl sulfide + Menaquinone + H2O <=> Dimethyl sulfoxide + Menaquinol (R09501, EC 1.8.5.3). Catalysed by anaerobic dimethyl sulfoxide reductase subunit A: UMN179_01193; anaerobic dimethyl sulfoxide reductase subunit B: UMN179_01192; anaerobic dimethyl sulfoxide reductase subunit C: UMN179_01191.
  3'-Phosphoadenylyl sulfate <=> Adenylyl sulfate. 3'-Phosphoadenylyl sulfate + H2O <=> Adenylyl sulfate + Orthophosphate (R00508, EC 3.1.3.7). Catalysed by 3'(2'), 5'-bisphosphate nucleotidase: UMN179_01652.
  O-Succinyl-L-homoserine + Hydrogen sulfide <=> L-Homocysteine + Succinate (R01288, EC 2.5.1.48). Catalysed by cystathionine gamma-synthase: UMN179_00504.
  Thiosulfate <=> Sulfite. Thiosulfate + Cyanide ion <=> Sulfite + Thiocyanate (R01931, EC 2.8.1.1). Catalysed by thiosulfate sulfurtransferase: UMN179_01006.
  Thiosulfate <=> Tetrathionate. Tetrathionate + 2 e- <=> 2 Thiosulfate (R10150). Catalysed by tetrathionate reductase subunit A: UMN179_01266; tetrathionate reductase subunit B: UMN179_01264; tetrathionate reductase subunit C: UMN179_01265.
  D-Glucose 1-phosphate <=> UDP-glucose. UTP + D-Glucose 1-phosphate <=> Diphosphate + UDP-glucose (R00289, EC 2.7.7.9). Catalysed by UTP--glucose-1-phosphate uridylyltransferase: UMN179_01570, UMN179_02146.
  O-Phospho-L-serine <=> L-Serine. O-Phospho-L-serine + H2O <=> L-Serine + Orthophosphate (R00582, EC 3.1.3.3). Catalysed by phosphoserine phosphatase: UMN179_02176.
  (R)-Lactate <=> Pyruvate. (R)-Lactate + NAD+ <=> Pyruvate + NADH + H+ (R00704, EC 1.1.1.28). Catalysed by D-lactate dehydrogenase (quinone): UMN179_01986; D-lactate dehydrogenase: UMN179_01469.
  Ethanol <=> Acetaldehyde. Ethanol + NAD+ <=> Acetaldehyde + NADH + H+ (R00754, EC 1.1.1.1). Catalysed by acetaldehyde dehydrogenase / alcohol dehydrogenase: UMN179_01404.
  D-Fructose 1-phosphate <=> Glycerone phosphate. D-Fructose 1-phosphate <=> Glycerone phosphate + D-Glyceraldehyde (R02568, EC 4.1.2.13). Catalysed by fructose-bisphosphate aldolase, class II: UMN179_01128.
  D-Glucose 1-phosphate <=> alpha-D-Glucose. D-Glucose 1-phosphate + H2O <=> alpha-D-Glucose + Orthophosphate (R00947, EC 3.1.3.10). Catalysed by glucose-1-phosphatase: UMN179_02114.
  alpha-D-Glucose <=> beta-D-Glucose (R01602, EC 5.1.3.3). Catalysed by aldose 1-epimerase: UMN179_01895.
  beta-D-Glucose <=> beta-D-Glucose 6-phosphate. ATP + beta-D-Glucose <=> ADP + beta-D-Glucose 6-phosphate (R01600, EC 2.7.1.2). Catalysed by glucokinase: UMN179_00932.
  alpha-D-Glucose <=> alpha-D-Glucose 6-phosphate. ATP + alpha-D-Glucose <=> ADP + alpha-D-Glucose 6-phosphate (R01786, EC 2.7.1.2). Catalysed by glucokinase: UMN179_00932.
  Butanal <=> Butanoyl-CoA. Butanal + CoA + NAD+ <=> Butanoyl-CoA + NADH + H+ (R01172, EC 1.2.1.10). Catalysed by acetaldehyde dehydrogenase / alcohol dehydrogenase: UMN179_01404.
  myo-Inositol <=> 2,4,6/3,5-Pentahydroxycyclohexanone. myo-Inositol + NAD+ <=> 2,4,6/3,5-Pentahydroxycyclohexanone + NADH + H+ (R01183, EC 1.1.1.18). Catalysed by myo-inositol 2-dehydrogenase / D-chiro-inositol 1-dehydrogenase: UMN179_01684.
  2,4,6/3,5-Pentahydroxycyclohexanone <=> 3D-3,5/4-Trihydroxycyclohexane-1,2-dione. 2,4,6/3,5-Pentahydroxycyclohexanone <=> 3D-3,5/4-Trihydroxycyclohexane-1,2-dione + H2O (R02782, EC 4.2.1.44). Catalysed by inosose dehydratase: UMN179_01685.
  3D-3,5/4-Trihydroxycyclohexane-1,2-dione <=> 5-Deoxy-D-glucuronate. 3D-3,5/4-Trihydroxycyclohexane-1,2-dione + H2O <=> 5-Deoxy-D-glucuronate (R08603, EC 3.7.1.22). Catalysed by 3D-(3,5/4)-trihydroxycyclohexane-1,2-dione acylhydrolase (decyclizing): UMN179_01686.
  5-Deoxy-D-glucuronate <=> 2-Deoxy-5-keto-D-gluconic acid (R08503, EC 5.3.1.30). Catalysed by 5-deoxy-glucuronate isomerase: UMN179_01457.
  2-Deoxy-5-keto-D-gluconic acid <=> 2-Deoxy-5-keto-D-gluconic acid 6-phosphate. 2-Deoxy-5-keto-D-gluconic acid + ATP <=> 2-Deoxy-5-keto-D-gluconic acid 6-phosphate + ADP (R05661, EC 2.7.1.92). Catalysed by 5-dehydro-2-deoxygluconokinase: UMN179_01687.
  Benzoyl phosphate <=> Benzoate. Benzoyl phosphate + H2O <=> Benzoate + Orthophosphate (R01421, EC 3.6.1.7). Catalysed by acylphosphatase: UMN179_00284.
  D-Glucuronate <=> D-Fructuronate (R01482, EC 5.3.1.12). Catalysed by glucuronate isomerase: UMN179_01772.
  L-Homoserine <=> O-Phospho-L-homoserine. ATP + L-Homoserine <=> ADP + O-Phospho-L-homoserine (R01771, EC 2.7.1.39). Catalysed by homoserine kinase: UMN179_01889.
  O-Phospho-L-homoserine <=> L-Threonine. O-Phospho-L-homoserine + H2O <=> L-Threonine + Orthophosphate (R01466, EC 4.2.3.1). Catalysed by threonine synthase: UMN179_01890.
  L-Homoserine <=> L-Aspartate 4-semialdehyde. L-Homoserine + NAD+ <=> L-Aspartate 4-semialdehyde + NADH + H+ (R01773, EC 1.1.1.3). Catalysed by bifunctional aspartokinase / homoserine dehydrogenase 1: UMN179_01888; bifunctional aspartokinase / homoserine dehydrogenase 2: UMN179_00850.
  L-Homoserine <=> L-Aspartate 4-semialdehyde. L-Homoserine + NADP+ <=> L-Aspartate 4-semialdehyde + NADPH + H+ (R01775, EC 1.1.1.3). Catalysed by bifunctional aspartokinase / homoserine dehydrogenase 1: UMN179_01888; bifunctional aspartokinase / homoserine dehydrogenase 2: UMN179_00850.
  L-Homoserine <=> O-Succinyl-L-homoserine. Succinyl-CoA + L-Homoserine <=> CoA + O-Succinyl-L-homoserine (R01777, EC 2.3.1.46). Catalysed by homoserine O-acetyltransferase/O-succinyltransferase: UMN179_00076.
  (S)-Lactate <=> Pyruvate. (S)-Lactate + NAD+ <=> Pyruvate + NADH + H+ (R00703, EC 1.1.1.27). Catalysed by L-lactate dehydrogenase: UMN179_01026.
  4-Hydroxyphenylacetate <=> 3,4-Dihydroxyphenylacetate. 4-Hydroxyphenylacetate + Oxygen + NADH + H+ <=> 3,4-Dihydroxyphenylacetate + NAD+ + H2O (R02698, EC 1.14.14.9). Catalysed by flavin reductase (NADH): UMN179_01465.
  N-Succinyl-LL-2,6-diaminoheptanedioate <=> LL-2,6-Diaminoheptanedioate. N-Succinyl-LL-2,6-diaminoheptanedioate + H2O <=> Succinate + LL-2,6-Diaminoheptanedioate (R02734, EC 3.5.1.18). Catalysed by succinyl-diaminopimelate desuccinylase: UMN179_00714.
  LL-2,6-Diaminoheptanedioate <=> meso-2,6-Diaminoheptanedioate (R02735, EC 5.1.1.7). Catalysed by diaminopimelate epimerase: UMN179_01850.
  meso-2,6-Diaminoheptanedioate <=> L-Lysine. meso-2,6-Diaminoheptanedioate <=> L-Lysine + CO2 (R00451, EC 4.1.1.20). Catalysed by diaminopimelate decarboxylase: UMN179_01532.
  L-Fucose <=> L-Fuculose (R03163, EC 5.3.1.25, 5.3.1.3). Catalysed by L-fucose/D-arabinose isomerase: UMN179_01237.
  L-Fuculose <=> L-Fuculose 1-phosphate. ATP + L-Fuculose <=> ADP + L-Fuculose 1-phosphate (R03241, EC 2.7.1.51). Catalysed by L-fuculokinase: UMN179_01238.
  L-Fuculose 1-phosphate <=> (S)-Lactaldehyde + Glycerone phosphate. L-Fuculose 1-phosphate <=> Glycerone phosphate + (S)-Lactaldehyde (R02262, EC 4.1.2.17). Catalysed by L-fuculose-phosphate aldolase: UMN179_01240.
  D-Fructose <=> D-Fructose 1-phosphate. Protein N(pi)-phospho-L-histidine + D-Fructose <=> Protein histidine + D-Fructose 1-phosphate (R03232, EC 2.7.1.202). Catalysed by fructose PTS system EIIBC or EIIC component: UMN179_00798.
  D-Allose <=> D-Allose 6-phosphate. ATP + D-Allose <=> ADP + D-Allose 6-phosphate (R03576, EC 2.7.1.55). Catalysed by allose kinase: UMN179_01123.
  D-Allose 6-phosphate <=> D-Allulose 6-phosphate (R09030, EC 5.3.1.6). Catalysed by ribose 5-phosphate isomerase B: UMN179_01124.
  D-Allulose 6-phosphate <=> D-Fructose 6-phosphate (R09031, EC 5.1.3.-). Catalysed by D-allulose-6-phosphate 3-epimerase: UMN179_01122.
  7-Methyl-3-oxo-6-octenoyl-CoA <=> 5-Methylhex-4-enoyl-CoA + Acetyl-CoA. 7-Methyl-3-oxo-6-octenoyl-CoA + CoA <=> 5-Methylhex-4-enoyl-CoA + Acetyl-CoA (R08091, EC 2.3.1.16). Catalysed by acetyl-CoA acyltransferase: UMN179_01472.
  (2E)-5-Methylhexa-2,4-dienoyl-CoA <=> 3-Hydroxy-5-methylhex-4-enoyl-CoA. (2E)-5-Methylhexa-2,4-dienoyl-CoA + H2O <=> 3-Hydroxy-5-methylhex-4-enoyl-CoA (R08093, EC 4.2.1.17). Catalysed by 3-hydroxyacyl-CoA dehydrogenase / enoyl-CoA hydratase / 3-hydroxybutyryl-CoA epimerase: UMN179_01473.
  3-Hydroxy-5-methylhex-4-enoyl-CoA <=> 5-Methyl-3-oxo-4-hexenoyl-CoA. 3-Hydroxy-5-methylhex-4-enoyl-CoA + NAD+ <=> 5-Methyl-3-oxo-4-hexenoyl-CoA + NADH + H+ (R08094, EC 1.1.1.35). Catalysed by 3-hydroxyacyl-CoA dehydrogenase / enoyl-CoA hydratase / 3-hydroxybutyryl-CoA epimerase: UMN179_01473.
  5-Methyl-3-oxo-4-hexenoyl-CoA <=> 3-Methylcrotonyl-CoA. 5-Methyl-3-oxo-4-hexenoyl-CoA + CoA <=> 3-Methylcrotonyl-CoA + Acetyl-CoA (R08095, EC 2.3.1.16). Catalysed by acetyl-CoA acyltransferase: UMN179_01472.
  O-Phospho-L-serine <=> 3-Phosphonooxypyruvate. O-Phospho-L-serine + 2-Oxoglutarate <=> 3-Phosphonooxypyruvate + L-Glutamate (R04173, EC 2.6.1.52). Catalysed by phosphoserine aminotransferase: UMN179_02056.
  2,3,4,5-Tetrahydrodipicolinate <=> (2S,4S)-4-Hydroxy-2,3,4,5-tetrahydrodipicolinate. 2,3,4,5-Tetrahydrodipicolinate + NAD+ + H2O <=> (2S,4S)-4-Hydroxy-2,3,4,5-tetrahydrodipicolinate + NADH + H+ (R04198, EC 1.17.1.8). Catalysed by 4-hydroxy-tetrahydrodipicolinate reductase: UMN179_00702.
  2,3,4,5-Tetrahydrodipicolinate <=> (2S,4S)-4-Hydroxy-2,3,4,5-tetrahydrodipicolinate. 2,3,4,5-Tetrahydrodipicolinate + NADP+ + H2O <=> (2S,4S)-4-Hydroxy-2,3,4,5-tetrahydrodipicolinate + NADPH + H+ (R04199, EC 1.17.1.8). Catalysed by 4-hydroxy-tetrahydrodipicolinate reductase: UMN179_00702.
  2,3,4,5-Tetrahydrodipicolinate <=> N-Succinyl-2-L-amino-6-oxoheptanedioate. Succinyl-CoA + 2,3,4,5-Tetrahydrodipicolinate + H2O <=> CoA + N-Succinyl-2-L-amino-6-oxoheptanedioate (R04365, EC 2.3.1.117). Catalysed by 2,3,4,5-tetrahydropyridine-2,6-dicarboxylate N-succinyltransferase: UMN179_00507.
  N-Succinyl-LL-2,6-diaminoheptanedioate <=> N-Succinyl-2-L-amino-6-oxoheptanedioate. N-Succinyl-LL-2,6-diaminoheptanedioate + 2-Oxoglutarate <=> N-Succinyl-2-L-amino-6-oxoheptanedioate + L-Glutamate (R04475, EC 2.6.1.17). Catalysed by acetylornithine/N-succinyldiaminopimelate aminotransferase: UMN179_00390.
  Chloroacetaldehyde <=> Chloroacetic acid. Chloroacetaldehyde + NAD+ + H2O <=> Chloroacetic acid + NADH + H+ (R05286, EC 1.2.1.3). Catalysed by aldehyde dehydrogenase (NAD+): UMN179_01656.
  trans-3-Chloro-2-propene-1-ol <=> trans-3-Chloroallyl aldehyde. trans-3-Chloro-2-propene-1-ol + NAD+ <=> trans-3-Chloroallyl aldehyde + NADH + H+ (R05233, EC 1.1.1.1). Catalysed by acetaldehyde dehydrogenase / alcohol dehydrogenase: UMN179_01404.
  trans-3-Chloroallyl aldehyde <=> trans-3-Chloroacrylic acid. trans-3-Chloroallyl aldehyde + H2O <=> trans-3-Chloroacrylic acid + 2 H+ (R05237, EC 1.2.1.3). Catalysed by aldehyde dehydrogenase (NAD+): UMN179_01656.
  cis-3-Chloro-2-propene-1-ol <=> cis-3-Chloroallyl aldehyde. cis-3-Chloro-2-propene-1-ol + NAD+ <=> cis-3-Chloroallyl aldehyde + NADH + H+ (R05234, EC 1.1.1.1). Catalysed by acetaldehyde dehydrogenase / alcohol dehydrogenase: UMN179_01404.
  cis-3-Chloroallyl aldehyde <=> cis-3-Chloroacrylic acid. cis-3-Chloroallyl aldehyde + H2O <=> cis-3-Chloroacrylic acid + 2 H+ (R05238, EC 1.2.1.3). Catalysed by aldehyde dehydrogenase (NAD+): UMN179_01656.
  Benzoylacetyl-CoA <=> Benzoyl-CoA. Benzoylacetyl-CoA + CoA <=> Benzoyl-CoA + Acetyl-CoA (R05506, EC 2.3.1.16). Catalysed by acetyl-CoA acyltransferase: UMN179_01472.
  D-Mannonate <=> 2-Dehydro-3-deoxy-D-gluconate. D-Mannonate <=> 2-Dehydro-3-deoxy-D-gluconate + H2O (R05606, EC 4.2.1.8). Catalysed by mannonate dehydratase: UMN179_01779.
  1-Hydroxymethylnaphthalene <=> 1-Naphthaldehyde. 1-Hydroxymethylnaphthalene + NAD+ <=> 1-Naphthaldehyde + NADH + H+ (R06917, EC 1.1.1.1). Catalysed by acetaldehyde dehydrogenase / alcohol dehydrogenase: UMN179_01404.
  (2-Naphthyl)methanol <=> 2-Naphthaldehyde. (2-Naphthyl)methanol + NAD+ <=> 2-Naphthaldehyde + NADH + H+ (R06927, EC 1.1.1.1). Catalysed by acetaldehyde dehydrogenase / alcohol dehydrogenase: UMN179_01404.
  Gallate <=> 1,2,3-Trihydroxybenzene. Gallate <=> 1,2,3-Trihydroxybenzene + CO2 (R03247, EC 4.1.1.59). Catalysed by gallate decarboxylase subunit B: UMN179_01566.
  (R)-Lactate <=> Methylglyoxal. (R)-Lactate <=> Methylglyoxal + H2O (R09796, EC 4.2.1.130). Catalysed by D-lactate dehydratase / protein deglycase: UMN179_01029.
  1D-chiro-Inositol <=> 1-Keto-D-chiro-inositol. 1D-chiro-Inositol + NAD+ <=> 1-Keto-D-chiro-inositol + NADH + H+ (R09951, EC 1.1.1.369). Catalysed by myo-inositol 2-dehydrogenase / D-chiro-inositol 1-dehydrogenase: UMN179_01684.
  3,24-Dioxocholest-4-en-26-oyl-CoA <=> 3-Oxochol-4-en-24-oyl-CoA. 3,24-Dioxocholest-4-en-26-oyl-CoA + CoA <=> 3-Oxochol-4-en-24-oyl-CoA + Propanoyl-CoA (R13467, EC 2.3.1.16). Catalysed by acetyl-CoA acyltransferase: UMN179_01472.
  3,22-Dioxochol-4-en-24-oyl-CoA <=> 3-Oxopregnene-20-carboxyl-CoA. 3,22-Dioxochol-4-en-24-oyl-CoA + CoA <=> 3-Oxopregnene-20-carboxyl-CoA + Acetyl-CoA (R13471, EC 2.3.1.16). Catalysed by acetyl-CoA acyltransferase: UMN179_01472.
  3-[(3aS,4S,5R,7aS)-5-Hydroxy-7a-methyl-1-oxooctahydro-1H-inden-4-yl]-3-oxopropanoyl-CoA <=> (3aS,4S,5R,7aS)-5-Hydroxy-7a-methyl-1-oxooctahydro-1H-indene-4-carboxyl-CoA + Acetyl-CoA. 3-[(3aS,4S,5R,7aS)-5-Hydroxy-7a-methyl-1-oxooctahydro-1H-inden-4-yl]-3-oxopropanoyl-CoA + CoA <=> (3aS,4S,5R,7aS)-5-Hydroxy-7a-methyl-1-oxooctahydro-1H-indene-4-carboxyl-CoA + Acetyl-CoA (R13479, EC 2.3.1.16). Catalysed by acetyl-CoA acyltransferase: UMN179_01472.
  9-Carboxy-6-methyl-3,7-dioxononanoyl-CoA <=> 7-Carboxy-4-methyl-5-oxoheptanoyl-CoA. 9-Carboxy-6-methyl-3,7-dioxononanoyl-CoA + CoA <=> 7-Carboxy-4-methyl-5-oxoheptanoyl-CoA + Acetyl-CoA (R13483, EC 2.3.1.16). Catalysed by acetyl-CoA acyltransferase: UMN179_01472.

[Other genes on the map]
  UMN179_01239: D-ribose pyranase [K02431; EC 5.1.3.29]
  UMN179_01790: CDP-6-deoxy-delta-3,4-glucoseen reductase [K04755]

[Modules complete in this genome]
  Pentose phosphate pathway (Pentose phosphate cycle) (M00004)
  Pentose phosphate pathway, oxidative phase, glucose-6P => ribulose-5P (M00006)
  Pentose phosphate pathway, non-oxidative phase, fructose-6P => ribose-5P (M00007)
  Entner-Doudoroff pathway, glucose-6P => glyceraldehyde-3P + pyruvate (M00008)
  Galacturonate degradation, bacteria, galacturonate => pyruvate + glyceraldehyde-3P (M00631)
  Phosphate acetyltransferase-acetate kinase pathway, acetyl-CoA => acetate (M00579)
  CAM (Crassulacean acid metabolism), dark (M00168)
  Methylcitrate cycle (M00982)

[Related pathways]
  Glycolysis / Gluconeogenesis; Citrate cycle (TCA cycle); Pentose phosphate pathway; Fructose and mannose metabolism; Ascorbate and aldarate metabolism; Purine metabolism; Glycine, serine and threonine metabolism; Lysine biosynthesis; Lysine degradation; Tyrosine metabolism; Phenylalanine metabolism; Benzoate degradation; Inositol phosphate metabolism; Pyruvate metabolism; Chloroalkane and chloroalkene degradation; Naphthalene degradation; Aminobenzoate degradation; Glyoxylate and dicarboxylate metabolism; Methane metabolism; Vitamin B6 metabolism; Nicotinate and nicotinamide metabolism; Pinene, camphor and geraniol degradation; Nitrogen metabolism; Sulfur metabolism; Caprolactam degradation
